One subsystem of 157688.7 (emmamglass/ProbioticsAndWomensHealth), a genome-scale metabolic model of Leptotrichia hofstadii: 3 reactions and 4 genes.
The model file names no subsystems; reactions are grouped by the subsystem or pathway that their identifiers have in BiGG, VMH, KEGG or MetaCyc, so a group may be only a fragment of its pathway.
Gene identifiers with a prefix, such as lhf:JCM16775_2445, appear to be sequence matches in KEGG and can belong to other species.

1. butanal dehydrogenase, EC 1.2.1.10, 1.2.1.57, 1.2.1.87
   Butanal + NAD + CoA ⇌ NADH + H+ + Butyryl-CoA  (cytosol)
   Genes: lhf:JCM16775_2445 or lhf:JCM16775_2076

2. (R,R)-Butane-2,3-diol:NAD+ oxidoreductase, EC 1.1.1.4
   BDOH + NAD ⇌ ACTN + NADH + H+  (cytosol)
   Genes: lba:Lebu_1842 or lhf:JCM16775_0642

3. (R)-Acetoin:NAD+ oxidoreductase, EC 1.1.1.303
   (-)-acetoin + NAD ⇌ DTYL + NADH + H+  (cytosol)
   Genes: lba:Lebu_1842 or lhf:JCM16775_0642

Genes: lhf:JCM16775_2445, lhf:JCM16775_2076, lba:Lebu_1842, lhf:JCM16775_0642

Subsystem: Butanoate metabolism